Fructose and mannose metabolism in Streptococcus agalactiae BSU442
Subsystem of AGORA2 Streptococcus agalactiae BSU442, a genome-scale metabolic model of Streptococcus agalactiae BSU442, version 2.01. It holds 16 reactions and 24 genes.

reaction | equation | compartment | EC | gene rule | PMID
ATP:erythritol 4-phosphotransferase | ATP + Erythritol <-> ADP + D-Erythritol 4-phosphate | cytosol | - | SAG0097_RS114655 or glpK [WP_000093527.1] | -
Fructose-2, 6-Bisphosphate 2-Phosphatase | beta-D-fructofuranose 2,6-bisphosphate(4-) + H2O -> D-Fructose 6-phosphate + phosphate | cytosol | 3.1.3.46 | SAG0097_RS112330 | -
ADP:D-fructose-6-phosphate 1-phosphotransferase | ADP + D-Fructose 6-phosphate <-> AMP + D-Fructose 1,6-bisphosphate + H+ | cytosol | - | SAG0097_RS113875 or WP_000065858.1 | -
ITP:D-fructose-6-phosphate 1-phosphotransferase | D-Fructose 6-phosphate + ITP(3-) <-> D-Fructose 1,6-bisphosphate + H+ + IDP(3-) | cytosol | - | SAG0097_RS118710 | -
D-Fructose-6-phosphate D-erythrose-4-phosphate-lyase | D-Fructose 6-phosphate + phosphate -> Acetyl phosphate + D-Erythrose 4-phosphate + H2O | cytosol | 4.1.2.22 | SAG0097_RS118845 | -
Mannose-6-Phosphate Isomerase | D-Mannose 6-phosphate <-> D-Fructose 6-phosphate | cytosol | 5.3.1.8 | WP_001294263.1 or SAG0097_RS112455 or SAG0097_RS119290 | -
UTP:D-Fructose-6-Phosphate 1-Phosphotransferase | D-Fructose 6-phosphate + UTP -> D-Fructose 1,6-bisphosphate + H+ + UDP | cytosol | - | SAG0097_RS118710 | -
Fucokinase | ATP + L-fucose -> ADP + L-Fucose 1-phosphate + H+ | cytosol | 2.7.1.52 | SAG0097_RS113485 or WP_000640754.1 | -
Rhamnulose-1-phosphate aldolase | L-Rhamnulose 1-phosphate <-> Dihydroxyacetone phosphate + (S)-lactaldehyde | cytosol | 4.1.2.19 | SAG0097_RS118845 | -
D-Fructose 1-Phosphate D-Glyceraldehyde-3-Phosphate-Lyase | D-Fructose 1-phosphate <-> Dihydroxyacetone phosphate + D-Glyceraldehyde | cytosol | 4.1.2.13 | SAG0097_RS113835 | -
Triokinase | ATP + D-Glyceraldehyde -> ADP + Glyceraldehyde 3-phosphate + H+ | cytosol | 2.7.1.28 | SAG0097_RS116685 or SAG0097_RS112990 or SAG0097_RS0111280 or WP_000869900.1 | -
salicylaldehyde:NAD+ oxidoreductase | H2O + NAD+ + Salicylaldehyde <-> 2 H+ + NADH + Salicylic acid, o-Hydroxybenzoic acid | cytosol | - | SAG0097_RS117945 or WP_000542443.1 | -
xylose isomerase | D-glucose <-> D-Fructose | cytosol | 5.3.1.5 | QOR44_RS02235 [WP_000148892.1] or SAG0097_RS112080 | -
Hexokinase (D-Fructose:ATP) | ATP + D-Fructose -> ADP + D-Fructose 6-phosphate + H+ | cytosol | 2.7.1.1, 2.7.1.4 | WP_000164268.1 or SAG0097_RS119285 | -
Ketohexokinase | ATP + D-Fructose -> ADP + D-Fructose 1-phosphate + H+ | cytosol | 2.7.1.3 | SAG0097_RS120670 | -
UTP:D-Tagatose 6-phosphate 1-phosphotransferase | D-Tagatose 6-phosphate + UTP <-> H+ + D-Tagatose 1,6-biphosphate + UDP | cytosol | - | SAG0097_RS118710 | -